A KEGG organism pathway
Organism: Rhodococcus sp. JS3073 (Prokaryotes > Bacteria > Actinomycetota > Rhodococcus)
Projected from a reference pathway through KEGG orthologs, so not all of it need apply to this organism.
Only part of this genome's gene assignments is listed here.

Reaction sequence 1 (genes listed for only part of it)
(1) D-Glyceraldehyde 3-phosphate + Pyruvate <=> 1-Deoxy-D-xylulose 5-phosphate. Pyruvate + D-Glyceraldehyde 3-phosphate <=> 1-Deoxy-D-xylulose 5-phosphate + CO2 (R05636, EC 2.2.1.7). Catalysed by 1-deoxy-D-xylulose-5-phosphate synthase: dxs (OYT95_02595).
(2) 1-Deoxy-D-xylulose 5-phosphate => 2-C-Methyl-D-erythritol 4-phosphate. 2-C-Methyl-D-erythritol 4-phosphate + NADP+ <=> 1-Deoxy-D-xylulose 5-phosphate + NADPH + H+ (R05688, EC 1.1.1.267). Catalysed by 1-deoxy-D-xylulose-5-phosphate reductoisomerase: dxr (OYT95_03635).
(3) 2-C-Methyl-D-erythritol 4-phosphate => 4-(Cytidine 5'-diphospho)-2-C-methyl-D-erythritol. 2-C-Methyl-D-erythritol 4-phosphate + CTP <=> 4-(Cytidine 5'-diphospho)-2-C-methyl-D-erythritol + Diphosphate (R05633, EC 2.7.7.60). Catalysed by 2-C-methyl-D-erythritol 4-phosphate cytidylyltransferase: ispD (OYT95_14640).
(4) 4-(Cytidine 5'-diphospho)-2-C-methyl-D-erythritol => 2-Phospho-4-(cytidine 5'-diphospho)-2-C-methyl-D-erythritol. 4-(Cytidine 5'-diphospho)-2-C-methyl-D-erythritol + ATP <=> 2-Phospho-4-(cytidine 5'-diphospho)-2-C-methyl-D-erythritol + ADP (R05634, EC 2.7.1.148). Catalysed by 4-diphosphocytidyl-2-C-methyl-D-erythritol kinase: OYT95_08190.
(5) 2-Phospho-4-(cytidine 5'-diphospho)-2-C-methyl-D-erythritol => 2-C-Methyl-D-erythritol 2,4-cyclodiphosphate. 2-Phospho-4-(cytidine 5'-diphospho)-2-C-methyl-D-erythritol <=> 2-C-Methyl-D-erythritol 2,4-cyclodiphosphate + CMP (R05637, EC 4.6.1.12). Catalysed by 2-C-methyl-D-erythritol 2,4-cyclodiphosphate synthase: ispF (OYT95_14635).
(6) 2-C-Methyl-D-erythritol 2,4-cyclodiphosphate => 1-Hydroxy-2-methyl-2-butenyl 4-diphosphate. 2-C-Methyl-D-erythritol 2,4-cyclodiphosphate + 2 Reduced ferredoxin <=> 1-Hydroxy-2-methyl-2-butenyl 4-diphosphate + H2O + 2 Oxidized ferredoxin (R08689, EC 1.17.7.1). Catalysed by (E)-4-hydroxy-3-methylbut-2-enyl-diphosphate synthase: ispG (OYT95_03625). Alternatively: 1-Hydroxy-2-methyl-2-butenyl 4-diphosphate + H2O + Oxidized flavodoxin <=> 2-C-Methyl-D-erythritol 2,4-cyclodiphosphate + Reduced flavodoxin (R10859, EC 1.17.7.3). Catalysed by (E)-4-hydroxy-3-methylbut-2-enyl-diphosphate synthase: ispG.
(7) 1-Hydroxy-2-methyl-2-butenyl 4-diphosphate => Isopentenyl diphosphate. Reaction R05884.
(8) Isopentenyl diphosphate <=> Dimethylallyl diphosphate. Reaction R01123.

Further reactions
Acetyl-CoA <=> Acetoacetyl-CoA. 2 Acetyl-CoA <=> CoA + Acetoacetyl-CoA (R00238, EC 2.3.1.9). Catalysed by acetyl-CoA C-acetyltransferase: OYT95_05980, OYT95_07440, OYT95_08170, OYT95_10250, OYT95_10615, OYT95_13335, OYT95_16050, OYT95_17710, OYT95_20295, OYT95_21020, OYT95_22895, OYT95_22905, OYT95_25950, OYT95_29335, OYT95_30520, OYT95_31380, OYT95_32085, OYT95_34845, OYT95_39290, OYT95_41560, OYT95_41885.

The pathway described above: Terpenoid backbone biosynthesis - Rhodococcus sp. JS3073
KEGG pathway rhjs00900
Class: Metabolism > Metabolism of terpenoids and polyketides
